Nucleotide excision repair - Borreliella afzelii HLJ01
KEGG pathway bafh03420
Organism: Borreliella afzelii HLJ01 (Prokaryotes > Bacteria > Spirochaetota > Borreliella)
Genes are placed on KEGG's reference pathway by orthology. The organism may not use every step.
Class: Genetic Information Processing > Replication and repair

[Genes]
  mfd (BafHLJ01_0685): transcription-repair coupling factor [K03723; EC 5.6.2.4]
  mfd (BafHLJ01_0687): transcription-repair coupling factor [K03723; EC 5.6.2.4]
  uvrA (BafHLJ01_0924): excinuclease ABC subunit A [K03701]
  uvrB (BafHLJ01_0922): excinuclease ABC subunit B [K03702]
  uvrB (BafHLJ01_0923): excinuclease ABC subunit B [K03702]
  uvrC (BafHLJ01_0501): excinuclease ABC, subunit C [K03703]
  rep (BafHLJ01_0663): rep helicase, single-stranded DNA-dependent ATPase [K03657; EC 5.6.2.4]
  uvrD (BafHLJ01_0376): DNA helicase [K03657; EC 5.6.2.4]
  polA (BafHLJ01_0597): DNA polymerase I [K02335; EC 2.7.7.7]
  lig (BafHLJ01_0602): DNA ligase [K01972; EC 6.5.1.2]
